2702.484 (emmamglass/bacterialvaginosis_interactions): Reactions with no subsystem
Organism: Gardnerella vaginalis
91 reactions and 40 genes.
The model names genes by KEGG entries, such as gva:HMPREF0424_0609. These are probably homologs, not this organism's own genes.

- Starch ⇌ Dextrin in the cytosol. Alpha-Amylase, Amy3, Putative / 1,4-Alpha-D-Glucan Glucanohydrolase, Putative (EC 3.2.1.1), encoded by gva:HMPREF0424_0609 or lfb:C1X05_08485 or gva:HMPREF0424_1294.
- Monocarboxylic acid amide + H2O ⇌ Carboxylic acid + NH3 in the cytosol. Monocarboxylic acid amide amidohydrolase (EC 3.5.1.4), encoded by lagg:B0E33_10030.
- Selenomethionine + H2O + ATP ⇌ Se-Adenosylselenomethionine + Phosphate + PPi + H+ in the cytosol. Atp:L-Selenomethione S-Adenosyltransferase (EC 2.5.1.6), encoded by geq:CG018_04705 or gva:HMPREF0424_0913.
- 2-Oxobutyrate + 2-Hydroxyethyl-ThPP ⇌ 2-Aceto-2-hydroxybutanoate + TPP in the cytosol. (S)-2-Aceto-2-hydroxybutanoate pyruvate-lyase (carboxylating) (EC 2.2.1.6), encoded by gva:HMPREF0424_1043.
- 2-Hydroxyethyl-ThPP + Pyruvate ⇌ TPP + (2S)-2-hydroxy-2-methyl-3-oxobutanoate in the cytosol. (S)-2-Acetolactate pyruvate-lyase (carboxylating) (EC 2.2.1.6), encoded by gva:HMPREF0424_1043.
- Pyruvate + 2-Hydroxyethyl-ThPP ⇌ TPP + ALCTT in the cytosol. 2-Acetolactate pyruvate-lyase (carboxylating) (EC 2.2.1.6), encoded by gva:HMPREF0424_1043.
- H2S2O3 + O-Acetyl-L-serine + trdrd ⇌ Acetate + Sulfite + L-Cysteine + trdox + H+ in the cytosol. O3-Acetyl-L-serine acetate-lyase (adding hydrogen sulfide) (EC 2.5.1.47, 2.5.1.49), encoded by gva:HMPREF0424_0549 or gva:HMPREF0424_0640 or pfla:Pflav_073950.
- Citrate ⇌ Acetate + Oxaloacetate in the cytosol. Citrate Oxaloacetate-Lyase (Forming Acetate From The Pro-S Carboxymethyl Group Of Citrate) (EC 4.1.3.6), no gene assigned.
- 3 H2O + NADP + H2S ⇌ NADPH + 5 H+ + Sulfite in the cytosol. Hydrogen Sulfide Nadp Oxidoreductase, no gene assigned.
- 0.5 L-Alanine + 0.25 L-Arginine + 0.5 L-Asparagine + 0.5 L-Aspartate + 0.05 L-Cysteine + 0.25 L-Glutamine + 0.5 L-Glutamate + 0.5 Glycine + 0.05 L-Histidine + 0.5 L-Isoleucine + 0.5 L-Leucine + 0.5 L-Lysine + 0.25 L-Methionine + 0.5 L-Phenylalanine + 0.25 L-Proline + 0.5 L-Serine + 0.5 L-Threonine + 0.05 L-Tryptophan + 0.25 L-Tyrosine + 0.5 L-Valine + H2O + 20 ATP → Protein biosynthesis + 20 ADP + 20 Phosphate in the cytosol. Protein biosynthesis, no gene assigned.
- 0.4 Protein biosynthesis + 0.15 RNA transcription + 0.05 DNA replication + 0.05 Lipid + 0.2 Cell Wall polymer + 0.2 Cofactor Pool + 20 H2O + 20 ATP → Biomass + 20 ADP + 20 Phosphate in the cytosol. Biomass Reaction, no gene assigned.
- Adenylylselenate + ATP ⇌ 3'-Phosphoadenylylselenate + ADP + H+ in the cytosol. ATP:adenylylsulfate 3'-phosphotransferase (EC 2.7.1.25), encoded by rpe:RPE_1761 or azt:TSH58p_03810 or abq:ABAZ39_06030 or gak:X907_0578 or pmob:HG718_01310.
- N-Acetyl-beta-D-glucosamine + ATP ⇌ 2-acetamido-2-deoxy-1-O-phosphonato-alpha-D-glucopyranose + ADP + H+ in the cytosol. ATP:N-acetyl-D-glucosamine 1-phosphotransferase (EC 2.7.1.162), encoded by mro:MROS_1678.
- Cyanoglycoside + H2O ⇌ Cyanohydrin + D-Glucose in the cytosol. Cyanoglycoside glucohydrolase (EC 3.2.1.21), encoded by now:GBF35_11770 or noa:BKM31_32915.
- Galactose + D-Glucose → LACT + H2O in the cytosol. B-Galactosidase (EC 3.2.1.108, 3.2.1.23), encoded by bbf:BBB_0459.
- 2 GTP ⇌ cdiGMP + 2 PPi + 2 H+ in the cytosol. Pled (EC 2.7.7.65), encoded by gba:J421_2715 or mbu:Mbur_1899 or cpaf:C6V80_04745 or wsu:WS0344 or bmx:BMS_2753 or pcay:FRD00_28285.
- dTDPglucose ⇌ dTDP-galactose in the cytosol. dTDPglucose 4-epimerase (EC 5.1.3.2), encoded by gva:HMPREF0424_1119.
- UDP-L-arabinofuranose ⇌ UDP-L-arabinose in the cytosol. Os03g0599800 protein (EC 5.4.99.30), encoded by gva:HMPREF0424_1179 or lacy:A4V08_23345.
- Base Q + tRNA guanine ⇌ tRNA queuine + Guanine in the cytosol. tRNA-guanine:queuine tRNA-ribosyltransferase (EC 2.4.2.29), encoded by gva:HMPREF0424_1343.
- N-Acetylmuramoyl-Ala + H2O ⇌ N-Acetyl-D-muramoate + L-Alanine in the cytosol. N-Acetylmuramoyl-Ala amidohydrolase (EC 3.5.1.28), encoded by aur:HMPREF9243_1865 or lagl:BEN83_03485 or cth:Cthe_0605.
- L-ala-L-leu + H2O ⇌ L-Alanine + L-Leucine in the cytosol. aminopeptidase (ala-leu), no gene assigned.
- L-met-L-ala + H2O ⇌ L-Alanine + L-Methionine in the cytosol. aminopeptidase (met-ala), no gene assigned.
- L-ala-L-his + H2O ⇌ L-Histidine + L-Alanine in the cytosol. aminopeptidase (ala-his), no gene assigned.
- Pyruvate + Ornithine ⇌ L-Alanine + L-Glutamate5-semialdehyde in the cytosol. Ornithine Ketoacid Aminotransferase (EC 2.6.1.13), no gene assigned.
- L-ala-L-gln + H2O ⇌ L-Alanine + L-Glutamine in the cytosol. aminopeptidase (ala-gln), no gene assigned.
- L-Glutamine + Chorismate → Pyruvate + L-Glutamate + H+ + ABEE in the cytosol. para-aminobenzoate synthetase component II, no gene assigned.
- H2O + 1.5 O2 + Phosphate + Pyruvate + H+ ⇌ CO2 + 2 H2O2 + Acetylphosphate in the cytosol. Pyruvate Oxidase (2), no gene assigned.
- 0.005 Fe2+ + 0.005 BIOT + 0.005 PAN + 0.005 Pyridoxol + 0.005 Folate + 0.005 Nicotinamide + 0.005 ABEE + 0.005 Riboflavin + 0.005 Thiamin + 0.005 Co2+ + 0.005 Mn2+ + 0.005 Mg + 0.005 Na+ + 0.005 Ca2+ + 0.005 K+ + 0.005 Cl- + 0.005 Acetyl-CoA + 0.0005 CoA + 0.0005 FAD + 0.005 NAD + 0.005 NADH + 0.005 NADP + 0.005 NADPH + 0.005 ATP + 0.005 ADP + 0.5 Phosphate + 0.005 PPi + 0.005 GTP + 0.005 GDP → Cofactor Pool in the cytosol. Cofactor Pool, no gene assigned.
- 14 Farnesylfarnesylgeraniol + 37 1-4-Dihydroxy-2-naphthoate ⇌ 47 2dmmq7 + 27 CO2 + 14 PPi + 135 H+ in the cytosol. R05617_c, encoded by gva:HMPREF0424_0615.
- tRNA with a 3' cytidine + CTP ⇌ tRNA with a 3' CC + PPi + H+ in the cytosol. CTP:tRNA cytidylyltransferase (EC 2.7.7.72), encoded by chu:CHU_2535.
- tRNA with a 3' CC + ATP ⇌ tRNA with a 3' CCA end + PPi + H+ in the cytosol. ATP:tRNA adenylyltransferase (EC 2.7.7.72), encoded by chu:CHU_2535.
- ATP + D-Fructose ⇌ ADP + H+ + D-fructose-6-phosphate in the cytosol. Fructokinase (EC 2.7.1.1, 2.7.1.4), encoded by gva:HMPREF0424_0462.
- NADP + 6-O-phosphonato-alpha-D-glucopyranose ⇌ NADPH + H+ + 6-phospho-D-glucono-1-5-lactone in the cytosol. Glucose 6-Phosphate Dehydrogenase (G6P-A) (EC 1.1.1.49), encoded by gva:HMPREF0424_0185.
- ATP + H2CO3 + Holo-[carboxylase] ⇌ Carboxybiotin-carboxyl-carrier protein + ADP + Phosphate + H+ in the cytosol. biotin carboxylase (EC 6.3.4.14), encoded by gva:HMPREF0424_1199.
- CDP-1,2-dihexadecanoylglycerol + Glycerol-3-phosphate ⇌ Phosphatidylglycerophosphate dihexadecanoyl + CMP in the cytosol. Phosphatidylglycerol synthase (n-C16:0) (EC 2.7.8.5), no gene assigned.
- 0.005 Phosphatidylglycerophosphate ditetradecanoyl + 0.005 Phosphatidylglycerol dioctadecanoyl + 0.005 Diglucosyl-1,2 dipalmitoylglycerol + 0.005 Diglucosyl-1,2 dimyristoylglycerol + 0.005 Monoglucosyl-1,2 dipalmitoylglycerol + 0.005 Phosphatidylglycerophosphate dihexadecanoyl + 0.005 Monoglucosyl-1,2 dimyristoylglycerol → Lipid in the cytosol. Lipid composition, no gene assigned.
- Isopentenyldiphosphate + Farnesylfarnesylgeraniol → Solanesyl diphosphate + PPi + H+ in the cytosol. (E)-Octaprenyl-Diphosphate:Isopentenyl-Diphosphate Octaprenyltranstransferase (EC 2.5.1.-, 2.5.1.84, 2.5.1.85), no gene assigned.
- Isopentenyldiphosphate + Solanesyl diphosphate → (2E,6E,10E,14E,18E,22E,26E,30E,34E)-3,7,11,15,19,23,27,31,35,39-decamethyltetraconta-2,6,10,14,18,22,26,30,34,38-decaen-1-yl diphosphate + PPi + H+ in the cytosol. OPPSYN-RXN (EC 2.5.1.-), no gene assigned.
- Isopentenyldiphosphate + (2E,6E,10E,14E,18E,22E,26E,30E,34E)-3,7,11,15,19,23,27,31,35,39-decamethyltetraconta-2,6,10,14,18,22,26,30,34,38-decaen-1-yl diphosphate → PPi + H+ + Bactoprenyl diphosphate in the cytosol. undecaprenyl-diphosphate synthase, no gene assigned.
- (E,E,E,E,E,E,E,Z,Z) Decaprenyl diphosphate + Isopentenyldiphosphate ⇌ PPi + H+ + Bactoprenyl diphosphate in the cytosol. undecaprenyl-diphosphate synthase, no gene assigned.
- 7 Isopentenyldiphosphate + Farnesyldiphosphate ⇌ (E,E,E,E,E,E,E,Z,Z) Decaprenyl diphosphate + 7 PPi + 7 H+ in the cytosol. Decaprenyl diphosphate synthase, no gene assigned.
- UTP + Sedoheptulose7-phosphate ⇌ UDP + H+ + Sedoheptulose 1,7-bisphosphate in the cytosol. UTP:Sedoheptulose 7-phosphate 1-phosphotransferase (EC 2.7.1.11), no gene assigned.
- CTP + 6-O-phosphonato-beta-D-fructofuranose ⇌ 1,6-di-O-phosphonato-beta-D-fructofuranose + H+ + CDP in the cytosol. CTP:D-fructose-6-phosphate 1-phosphotransferase (EC 2.7.1.11), no gene assigned.
- H+ + Glycerol-3-phosphate + Palmitoyl-CoA ⇌ 1-hexadecanoyl-sn-glycerol 3-phosphate + CoA in the cytosol. Glycerol-3-Phosphate: Acyl-Coa Acyltransferase (16:0) (EC 2.3.1.15), no gene assigned.
- Palmitoyl-CoA + 1-hexadecanoyl-sn-glycerol 3-phosphate ⇌ CoA + 1,2-dihexadecanoyl-sn-glycerol 3-phosphate in the cytosol. palmitoyl-1-acylglycerol-3-phosphate O-acyltransferase (EC 2.3.1.51), no gene assigned.
- 1,2-Diacyl-sn-glycerol dihexadecanoyl + ATP ⇌ 1,2-dihexadecanoyl-sn-glycerol 3-phosphate + ADP in the cytosol. diacylglycerol kinase (n-C16:0) (EC 2.7.1.107), no gene assigned.
- CDP-1,2-dihexadecanoylglycerol + H2O ⇌ CMP + H+ + 1,2-dihexadecanoyl-sn-glycerol 3-phosphate in the cytosol. CDP-Diacylglycerol pyrophostatase (n-C16:0) (EC 3.6.1.26), no gene assigned.
- Undecaprenyl-diphospho-N-acetylmuramoyl-(N-acetylglucosamine)-L-alanyl-gamma-D-glutamyl-L-lysyl-D-alanyl-D-alanine + Undecaprenyl-diphospho-N-acetylmuramoyl--N-acetylglucosamine-L-ala-D-glu-meso-2-6-diaminopimeloyl-D-ala-D-ala + 4 ATP + H2O → generic peptidoglycan (mass) + Bactoprenyl diphosphate + 0.5 D-Alanine + 4 ADP + 4 Phosphate in the cytosol. Peptidoglycan synthesis, no gene assigned.
- UDP-N-acetylmuramoyl-L-alanyl-D-gamma-glutamyl-meso-2,6-diaminopimelate-D-alanine + H2O ⇌ D-Alanine + UDP-N-acetylmuramoyl-L-alanyl-D-gamma-glutamyl-meso-2-6-diaminopimelate in the cytosol. UDP-N-acetylmuramoyl-L-alanyl-D-gamma-glutamyl-meso-2,6-diaminopimelate-D-alanine L,D-carboxypeptidase, no gene assigned.
- 0.05 Teichoic acid + 1.5 generic peptidoglycan (mass) → Cell Wall polymer in the cytosol. Gram positive cell wall biosynthesis, no gene assigned.
- Myristoyl-CoA + Glycerol-3-phosphate ⇌ 1-tetradecanoyl-sn-glycerol 3-phosphate + CoA in the cytosol. myristoyl-glycerol-3-phosphate O-acyltransferase (EC 2.3.1.15), no gene assigned.
- H+ + Myristoyl-CoA + 1-tetradecanoyl-sn-glycerol 3-phosphate ⇌ CoA + 1,2-ditetradecanoyl-sn-glycerol 3-phosphate in the cytosol. myristoyl-1-acylglycerol-3-phosphate O-acyltransferase (EC 2.3.1.51), no gene assigned.
- CDP-1,2-ditetradecanoylglycerol + H2O ⇌ 1,2-ditetradecanoyl-sn-glycerol 3-phosphate + CMP + H+ in the cytosol. CDP-Diacylglycerol pyrophostatase (n-C14:0) (EC 3.6.1.26), no gene assigned.
- ATP + 1,2-Diacyl-sn-glycerol ditetradecanoyl ⇌ ADP + 1,2-ditetradecanoyl-sn-glycerol 3-phosphate in the cytosol. diacylglycerol kinase (n-C14:0) (EC 2.7.1.107), no gene assigned.
- NH3 + ribose-5-phosphate + Glyceraldehyde3-phosphate → Pyridoxal phosphate + 4 H2O + Phosphate + H+ in the cytosol. Pyridoxal 5'-Phosphate Synthase (Glutamine Hydrolyzing) (EC 4.3.3.6), no gene assigned.
- 40 H2O + 40 ATP + N2 + 12 Reduced-ferredoxins ⇌ 40 ADP + 40 Phosphate + 2 NH3 + 26 H+ + 3 H2 + 12 Oxidized-ferredoxins in the cytosol. rxn41598_c (EC 1.18.6.2), no gene assigned.
- Acetyl-CoA + Glycine + H2 → CoA + L-Threonine in the cytosol. Threonine dehydrogenase, no gene assigned.
- TTP + dATP + 0.5 dCTP + 0.5 dGTP + 4 ATP + H2O → DNA replication + 4 ADP + 4 Phosphate + PPi in the cytosol. DNA replication, no gene assigned.
- ADP + GTP + H+ ⇌ H2O + Phosphate + AppppA in the cytosol. 5',5'''-P-1,P-4-tetraphosphate phosphorylase, no gene assigned.
- 3 O2 + 6 H+ + ProtoporphyrinogenIX ⇌ 6 H2O + Protoporphyrin in the cytosol. Protoporphyrinogen oxidase (EC 1.3.3.4), no gene assigned.
- ProtoporphyrinogenIX ⇌ 6 H+ + Protoporphyrin in the cytosol. protoporphyrinogen oxidase anaerobic, no gene assigned.
- L-alanine-D-glutamate-meso-2,6-diaminoheptanedioate-D-alanine + ATP + UDP-MurNAc ⇌ UDP-N-acetylmuramoyl-L-alanyl-D-gamma-glutamyl-meso-2,6-diaminopimelate-D-alanine + ADP + Phosphate + H+ in the cytosol. UDP-N-acetylmuramate:L-alanyl-gamma-D-glutamyl-meso-diaminopimelate-D-alanine ligase, no gene assigned.
- NADPH + O2 + 2 H+ + Myristoyl-CoA ⇌ Tetradecenoyl-CoA + 2 H2O + NADP in the cytosol. Myristicoyl-CoA desaturase (n-C14:0CoA -> n-C14:1CoA), no gene assigned.
- 6 H2O + 6 NAD + 5 O2 + 6 CoA + Tetradecenoyl-CoA ⇌ 6 NADH + 7 Acetyl-CoA + 5 H2O2 + 7 H+ in the cytosol. Fatty acid oxidation (double bond on odd num. carbon), peroxisomal, no gene assigned.
- Lignoceroyl-CoA + 3 H2O + 3 NAD + 3 O2 + 3 CoA ⇌ strcoa + 3 NADH + 3 Acetyl-CoA + 3 H2O2 + 3 H+ in the cytosol. fatty acid oxidation (tetradecansoyl-CoA), peroxisomal, no gene assigned.
- 1-octadecanoyl-sn-glycerol 3-phosphate + H+ + strcoa ⇌ 1,2-dioctadecanoyl-sn-glycerol 3-phosphate + CoA in the cytosol. stearoyl-1-acylglycerol-3-phosphate O-acyltransferase (EC 2.3.1.51), no gene assigned.
- cardiolipin tetraoctadecanoyl + H2O ⇌ 1,2-dioctadecanoyl-sn-glycerol 3-phosphate + Phosphatidylglycerol dioctadecanoyl in the cytosol. cardiolipin hydrolase (periplasm, n-C18:0), no gene assigned.
- 2 Phosphatidylglycerol dioctadecanoyl ⇌ cardiolipin tetraoctadecanoyl + Glycerol in the cytosol. cardiolipin synthase (periplasmic, n-C18:0), no gene assigned.
- DIHYDRO-SPHINGOSINE + NAD ⇌ 3-Dehydrosphinganine + NADH + H+ in the cytosol. RXN-12641 (EC 1.1.1.-), no gene assigned.
- H2O [extracellular] + 2 K+ [extracellular] + ATP [cytosol] + 3 Na+ [extracellular] ⇌ 2 K+ [cytosol] + ADP [cytosol] + Phosphate [cytosol] + H+ [cytosol] + 3 Na+ [cytosol]. Sodium Pump (EC 3.6.3.9, 7.2.2.l), no gene assigned.
- O2 + L-Aspartate + Glycerone-phosphate → Quinolinate + 2 H2O + Phosphate + H2O2 + H+ in the cytosol. QUINOLINATE-SYNTHE-MULTI-RXN, no gene assigned.
- H+ + 5 PRPP + 3 Quinolinate → 6 PPi + 13 CO + 3 Nicotinate ribonucleotide in the cytosol. Nicotinate Nucleotide Pyrophosphate Phosphoribosyltransferase Carboxylating, no gene assigned.
- Dethiobiotin + H2O + ATP + 2 NAD + H2S → 2 NADH + PPi + AMP + 3 H+ + BIOT in the cytosol. Biotin synthase, no gene assigned.
- 1,2-Diacyl-sn-glycerol ditetradecanoyl + UDP-glucose ⇌ Monoglucosyl-1,2 dimyristoylglycerol + UDP in the cytosol. myristoyl-UDP-glucosyltransferase (monoglucosyl), no gene assigned.
- UDP-glucose + Monoglucosyl-1,2 dimyristoylglycerol ⇌ UDP + Diglucosyl-1,2 dimyristoylglycerol in the cytosol. myristoyl-UDP-glucosyltransferase (diglucosyl), no gene assigned.
- UTP + N-Acetyl-D-glucosamine1-phosphate ⇌ UDP-N-acetyl-D-mannosamine + PPi in the cytosol. Utp-Monosaccharide-1-Phosphate Uridylyltransferase (EC 2.7.7.64), no gene assigned.
- N-Acetyl-beta-D-mannosaminyl-1,4-N-acetyl-D- glucosaminyldiphosphoundecaprenol + CDPglycerol → Teichoic acid + CMP in the cytosol. Teichoic acid biosynthesis, no gene assigned.
- ATP + DIHYDRO-SPHINGOSINE ⇌ ADP + H+ + Sphinganine 1-phosphate in the cytosol. SPHINGANINE-KINASE-RXN (EC 2.7.1.91), no gene assigned.
- H2O + CoA → Adenosine 3-5-bisphosphate + 2 H+ + Phosphopantetheine in the cytosol. AcylCarrierProteinSynthase, no gene assigned.
- Adenosine 3-5-bisphosphate + H2O → Phosphate + AMP in the cytosol. 3'(2'),5'-BISPHOSPHATE-NUCLEOTIDASE-RXN (EC 3.1.3.7), encoded by gva:HMPREF0424_0442 or kst:KSMBR1_2007 or dal:Dalk_2742.
- 3 H2O + 3 NADPH + Selenide ⇌ 3 NADP + 10 H+ + Selenite in the cytosol. Hydrogen selenide:NADP+ oxidoreductase (EC 1.8.1.2), no gene assigned.
- 3 H2O + Selenide + 6 Oxidizedferredoxin ⇌ 7 H+ + Selenite + 6 Reducedferredoxin in the cytosol. Hydrogen-sulfide:ferredoxin oxidoreductase (EC 1.8.7.1), no gene assigned.
- tetracosanoate + ATP + CoA → Lignoceroyl-CoA + PPi + AMP + H+ in the cytosol. fatty-acid--CoA ligase (n-C24:0), peroxisomal, no gene assigned.
- Phosphate + Celloheptaose ⇌ Glucose-1-phosphate + Maltohexaose in the cytosol. rxn41610_c, no gene assigned.
- Maltohexaose + Phosphate ⇌ Maltopentaose + Glucose-1-phosphate in the cytosol. Maltodextrin phosphorylase (maltohexaose), no gene assigned.
- Phosphate + Maltopentaose ⇌ Maltotetraose + Glucose-1-phosphate in the cytosol. Maltodextrin phosphorylase (maltopentaose), no gene assigned.
- Glycerol-3-phosphate + CDP-1,2-ditetradecanoylglycerol ⇌ CMP + Phosphatidylglycerophosphate ditetradecanoyl in the cytosol. Phosphatidylglycerol synthase (n-C14:0) (EC 2.7.8.5), no gene assigned.
- 0.5 CTP + 0.5 UTP + 2 ATP + 0.5 GTP + H2O → RNA transcription + 2 ADP + 2 Phosphate + PPi in the cytosol. RNA transcription, no gene assigned.
- L-Prolinylglycine + H2O → Glycine + 2 H+ + L-Proline in the cytosol. aminopeptidase (pro-gly) (EC 3.4.11.2), no gene assigned.
- UDP-glucose + 1,2-Diacyl-sn-glycerol dihexadecanoyl ⇌ UDP + Monoglucosyl-1,2 dipalmitoylglycerol in the cytosol. palmitoyl-UDP-glucosyltransferase (monoglucosyl), no gene assigned.
- UDP-glucose + Monoglucosyl-1,2 dipalmitoylglycerol ⇌ UDP + Diglucosyl-1,2 dipalmitoylglycerol in the cytosol. palmitoyl-UDP-glucosyltransferase (diglucosyl), no gene assigned.